One subsystem of iBmic (maureencarey/paradigm), a genome-scale metabolic model of an organism or community that the file does not name: 10 reactions and 1 gene.
The model file names no subsystems; reactions are grouped by the subsystem or pathway that their identifiers have in BiGG, VMH, KEGG or MetaCyc, so a group may be only a fragment of its pathway.

- 4-Methyl-2-oxopentanoate + CoA + NAD+ => CO2 + Isovaleryl-CoA + NADH in the cytoplasm. 2-oxoisovalerate dehydrogenase (acylating; 4-methyl-2-oxopentaoate) (EC 1.2.1.25), no gene assigned.
- 3-Methyl-2-oxobutanoate + CoA + NAD+ => CO2 + Isobutyryl-CoA + NADH in the cytoplasm. 2-oxoisovalerate dehydrogenase (acylating; 3-methyl-2-oxobutanoate) (EC 1.2.1.25), no gene assigned.
- (S)-3-Methyl-2-oxopentanoate + CoA + NAD+ => 2-Methylbutanoyl-CoA + CO2 + NADH in the cytoplasm. 2-oxoisovalerate dehydrogenase (acylating; 3-methyl-2-oxopentanoate) (EC 1.2.1.25), no gene assigned.
- (S)-3-Hydroxyisobutyryl-CoA + H2O => (S)-3-Hydroxyisobutyrate + CoA + H+ in the cytoplasm. 3-hydroxyisobutyryl-coa hydrolase, mitochondrial (EC 3.1.2.4), encoded by BMR1_03g02630.
- 2-Methyl-1-hydroxypropyl-ThPP + Lipoamide => S-(2-Methylpropanoyl)-dihydrolipoamide + Thiamine diphosphate in the cytoplasm. 3-methyl-2-oxobutanoate dehydrogenase, 2-Methyl-1-hydroxypropyl-ThPP transforming, no gene assigned.
- 3-Methyl-2-oxobutanoate + H+ + Thiamine diphosphate => 2-Methyl-1-hydroxypropyl-ThPP + CO2 in the cytoplasm. 3-methyl-2-oxobutanoate dehydrogenase (EC 1.2.4.4), no gene assigned.
- (S)-3-Methyl-2-oxopentanoate + H+ + Thiamine diphosphate => 2-Methyl-1-hydroxybutyl-ThPP + CO2 in the cytoplasm. 3-methyl-2-oxobutanoate dehydrogenase, 3-Methyl-2-oxopentanoate transforming (EC 1.2.4.4), no gene assigned.
- 2-Methyl-1-hydroxybutyl-ThPP + Lipoamide => S-(2-Methylbutanoyl)-dihydrolipoamide + Thiamine diphosphate in the cytoplasm. 3-methyl-2-oxobutanoate dehydrogenase, 2-Methyl-1-hydroxybutyl-ThPP transforming, no gene assigned.
- 4-Methyl-2-oxopentanoate + H+ + Thiamine diphosphate => 3-Methyl-1-hydroxybutyl-ThPP + CO2 in the cytoplasm. 3-methyl-2-oxobutanoate dehydrogenase, 4-Methyl-2-oxopentanoate transforming (EC 1.2.4.4), no gene assigned.
- 3-Methyl-1-hydroxybutyl-ThPP + Lipoamide => S-(3-Methylbutanoyl)-dihydrolipoamide + Thiamine diphosphate in the cytoplasm. 3-methyl-2-oxobutanoate dehydrogenase, 3-Methyl-1-hydroxybutyl-ThPP transforming (EC 1.2.4.4), no gene assigned.

Subsystem: Valine, leucine and isoleucine degradation